Toluene degradation in Microcoleus sp. PCC 7113
Subsystem of Path2Models BMID000000142283, a genome-scale metabolic model of Microcoleus sp. PCC 7113. It holds 2 reactions and 3 genes.
The model assigns no subsystems; reactions are grouped by the KEGG pathway of their KEGG reaction, so a group may be only a fragment of its pathway. Arrows are two-way because the pipeline did not curate directions.

reaction | equation | compartment | EC | gene rule | PMID
MNXR58015_i: dienelactone hydrolase | H2O + 3-Chloro-2-methyldienelactone <=> H(+) + 3-chloro-2-methyl-maleylacetate | intracellular | 3.1.1.45 | Mic7113_1730 or Mic7113_4358 or Mic7113_5175 | -
MNXR10797_i: dienelactone hydrolase | H2O + 2-chloro-5-methyl-dienelactone <=> H(+) + 2-chloro-5-methyl-maleylacetate | intracellular | 3.1.1.-, 3.1.1.45 | Mic7113_1730 or Mic7113_4358 or Mic7113_5175 | -